One subsystem of Path2Models BMID000000142191, a genome-scale metabolic model of Neisseria gonorrhoeae TCDC-NG08107: 2 reactions and 2 genes.
The model assigns no subsystems; reactions are grouped by the KEGG pathway of their KEGG reaction, so a group may be only a fragment of its pathway. Arrows are two-way because the pipeline did not curate directions.

- H(+) + NADH(2-) + trans-3-Chloroallyl aldehyde ⇌ 3-chloroprop-2-en-1-ol + NAD(+) in the intracellular. trans-3-Chloro-2-propene-1-ol:NAD+ oxidoreductase (EC 1.1.1.1), encoded by NGTW08_1023 or NGTW08_1024.
- H(+) + NADH(2-) + cis-3-Chloroallyl aldehyde ⇌ cis-3-chloroprop-2-en-1-ol + NAD(+) in the intracellular. cis-3-chloro-2-propene-1-ol:NAD+ oxidoreductase (EC 1.1.1.1), encoded by NGTW08_1023 or NGTW08_1024.

Subsystem: Chloroalkane and chloroalkene degradation